One subsystem of Model Exported from COBRA Toolbox (hongzhonglu/yeast_GEM_multi_omics_analysis), a genome-scale metabolic model of Saccharomyces cerevisiae S288C: 9 reactions and 8 genes.

1. acetyl-CoA carboxylase, reaction
   acetyl-CoA + ATP + bicarbonate => ADP + H+ + malonyl-CoA + phosphate  (cytoplasm)
   Genes: BPL1 [YDL141W] and ACC1 [YNR016C]

2. fatty-acyl-CoA synthase (n-C16:0CoA)
   acetyl-CoA + 21 H+ + 7 malonyl-CoA + 14 NADPH => 7 carbon dioxide + 7 coenzyme A + 7 H2O + 14 NADP(+) + palmitoyl-CoA  (cytoplasm)
   Genes: FAS1 [YKL182W] and FAS2 [YPL231W]

3. fatty-acyl-CoA synthase (n-C18:0CoA)
   acetyl-CoA + 24 H+ + 8 malonyl-CoA + 16 NADPH => 8 carbon dioxide + 8 coenzyme A + 8 H2O + 16 NADP(+) + stearoyl-CoA  (cytoplasm)
   Genes: FAS1 [YKL182W] and FAS2 [YPL231W]

4. 3-hydroxyacyl-thioester dehydratase (trans-but-2-enoyl-ACP)
   3-hydroxybutanoyl-ACP <=> H2O + trans-but-2-enoyl-ACP  (cytoplasm)
   Genes: HTD2 [YHR067W]

5. 3-hydroxyacyl-thioester dehydratase (trans-hex-2-enoyl-ACP)
   3-hydroxyhexanoyl-ACP <=> H2O + trans-hex-2-enoyl-ACP  (cytoplasm)
   Genes: HTD2 [YHR067W]

6. 3-hydroxyacyl-thioester dehydratase (trans-oct-2-enoyl-ACP)
   3-hydroxyoctanoyl-ACP <=> H2O + trans-oct-2-enoyl-ACP  (cytoplasm)
   Genes: HTD2 [YHR067W]
   Note: MetaNetX ID curated (PR #220)

7. fatty-acid--CoA ligase (hexadecenoate), ER membrane
   coenzyme A + ATP + palmitoleate <=> palmitoleoyl-CoA(4-) + AMP + diphosphate  (cytoplasm)
   Genes: FAA4 [YMR246W] or FAA1 [YOR317W]

8. fatty-acid--CoA ligase (lignoceric acid), ER membrane
   coenzyme A + ATP + lignoceric acid <=> tetracosanoyl-CoA + AMP + diphosphate  (cytoplasm)
   Genes: FAT1 [YBR041W]

9. fatty-acid--CoA ligase (cerotic acid), lipid particle
   coenzyme A + ATP + cerotic acid <=> diphosphate + AMP + hexacosanoyl-CoA  (cytoplasm)
   Genes: FAT1 [YBR041W]

Subsystem: Fatty acid biosynthesis